Reactions with no subsystem in Homo sapiens (part 33 of 108)
Subsystem of ecHuman-integrated (HanhanXioyoge/ECOMAP), a genome-scale metabolic model of Homo sapiens. It holds 26638 reactions and 2328 genes.

7704. (reversible), EC 2.4.1.17
   3,5-diiodo-L-thyronine + UDP-glucuronate => 3,5-diiodo-L-thyronine-beta-D-glucuronoside + H+ + UDP  (cytosol)
   Genes: UGT2A1

7705. MAR06842_EXP_9, EC 2.4.1.17
   3,5-diiodo-L-thyronine-beta-D-glucuronoside + H+ + UDP => 3,5-diiodo-L-thyronine + UDP-glucuronate  (cytosol)
   Genes: UGT2A1

7706. MAR06844_EXP_1, EC 2.8.2.-
   3,5-diiodo-L-thyronine + PAPS => 3,5-diiodo-L-thyronine-4-O-sulfate + H+ + PAP  (cytosol)
   Genes: SULT1B1

7707. MAR06845, EC 3.1.6.2
   3,5-diiodo-L-thyronine-4-O-sulfate + H2O => 3,5-diiodo-L-thyronine + H+ + sulfate  (cytosol)
   Genes: STS

7708. MAR06844_EXP_2, EC 2.8.2.-
   3,5-diiodo-L-thyronine + PAPS => 3,5-diiodo-L-thyronine-4-O-sulfate + H+ + PAP  (cytosol)
   Genes: SULT1C2

7709. MAR06848_EXP_1, EC 1.97.1.10
   3,5-diiodo-L-thyronine + NADPH => 3-monoiodo-L-thyronine + iodide + NADP+  (cytosol)
   Genes: DIO2

7710. (reversible), EC 1.97.1.10
   3-monoiodo-L-thyronine + iodide + NADP+ => 3,5-diiodo-L-thyronine + NADPH  (cytosol)
   Genes: DIO2

7711. MAR06848_EXP_2, EC 1.97.1.10
   3,5-diiodo-L-thyronine + NADPH => 3-monoiodo-L-thyronine + iodide + NADP+  (cytosol)
   Genes: DIO1

7712. (reversible), EC 1.97.1.10
   3-monoiodo-L-thyronine + iodide + NADP+ => 3,5-diiodo-L-thyronine + NADPH  (cytosol)
   Genes: DIO1

7713. MAR06850_EXP_1, EC 2.8.2.-
   3-monoiodo-L-thyronine + PAPS => 3-monoiodo-L-thyronine-4-O-sulfate + H+ + PAP  (cytosol)
   Genes: SULT1B1

7714. MAR06851, EC 3.1.6.2
   3-monoiodo-L-thyronine-4-O-sulfate + H2O => 3-monoiodo-L-thyronine + H+ + sulfate  (cytosol)
   Genes: STS

7715. MAR06850_EXP_2, EC 2.8.2.-
   3-monoiodo-L-thyronine + PAPS => 3-monoiodo-L-thyronine-4-O-sulfate + H+ + PAP  (cytosol)
   Genes: SULT1C2

7716. 3,3',5-triiodo-L-thyronine,iodide:acceptor oxidoreductase (iodinating), EC 1.97.1.10
   iodide + NADP+ + triiodothyronine => NADPH + thyroxine  (cytosol)
   Genes: DIO2

7717. 3,3',5-triiodo-L-thyronine,iodide:acceptor oxidoreductase (iodinating) (reversible), EC 1.97.1.10
   NADPH + thyroxine => iodide + NADP+ + triiodothyronine  (cytosol)
   Genes: DIO1

7718. 3,3',5-triiodo-L-thyronine,iodide:acceptor oxidoreductase (iodinating), EC 1.97.1.10
   iodide + NADP+ + triiodothyronine => NADPH + thyroxine  (cytosol)
   Genes: DIO1

7719. iodide:hydrogen-peroxide oxidoreductase, EC 1.11.1.8
   2 H+ + H2O2 + 2 iodide => 2 H2O + iodine  (cytosol)
   Genes: TPO

7720. MAR08543, EC 1.11.1.8
   3-iodo-L-tyrosine + iodine => 3,5-diiodo-L-tyrosine + H+ + iodide  (cytosol)
   Genes: TPO

7721. MAR06796, EC 1.11.1.8
   3,5-diiodo-L-tyrosine + 3-iodo-L-tyrosine + H2O2 => dehydroalanine + 2 H2O + triiodothyronine  (cytosol)
   Genes: TPO

7722. MAR08534_EXP_1, EC 2.8.2.1
   PAPS + triiodothyronine => 3,5,3-triiodothyronine-4-sulfate + H+ + PAP  (cytosol)
   Genes: SULT1A1

7723. MAR06839, EC 3.1.6.2
   3,5,3-triiodothyronine-4-sulfate + H2O => H+ + reverse triiodthyronine + sulfate  (cytosol)
   Genes: STS

7724. (reversible), EC 2.4.1.17
   reverse triiodthyronine + UDP-glucuronate => 3,3,5-triiodo-L-thyronine-beta-D-glucuronoside + H+ + UDP  (cytosol)
   Genes: UGT2B10

7725. MAR06836_EXP_1, EC 2.4.1.17
   3,3,5-triiodo-L-thyronine-beta-D-glucuronoside + H+ + UDP => reverse triiodthyronine + UDP-glucuronate  (cytosol)
   Genes: UGT2B10

7726. (reversible), EC 2.4.1.17
   reverse triiodthyronine + UDP-glucuronate => 3,3,5-triiodo-L-thyronine-beta-D-glucuronoside + H+ + UDP  (cytosol)
   Genes: UGT2B15

7727. MAR06836_EXP_10, EC 2.4.1.17
   3,3,5-triiodo-L-thyronine-beta-D-glucuronoside + H+ + UDP => reverse triiodthyronine + UDP-glucuronate  (cytosol)
   Genes: UGT2B15

7728. (reversible), EC 2.4.1.17
   reverse triiodthyronine + UDP-glucuronate => 3,3,5-triiodo-L-thyronine-beta-D-glucuronoside + H+ + UDP  (cytosol)
   Genes: UGT2B17

7729. MAR06836_EXP_11, EC 2.4.1.17
   3,3,5-triiodo-L-thyronine-beta-D-glucuronoside + H+ + UDP => reverse triiodthyronine + UDP-glucuronate  (cytosol)
   Genes: UGT2B17

7730. (reversible), EC 2.4.1.17
   reverse triiodthyronine + UDP-glucuronate => 3,3,5-triiodo-L-thyronine-beta-D-glucuronoside + H+ + UDP  (cytosol)
   Genes: UGT2B11

7731. MAR06836_EXP_12, EC 2.4.1.17
   3,3,5-triiodo-L-thyronine-beta-D-glucuronoside + H+ + UDP => reverse triiodthyronine + UDP-glucuronate  (cytosol)
   Genes: UGT2B11

7732. (reversible), EC 2.4.1.17
   reverse triiodthyronine + UDP-glucuronate => 3,3,5-triiodo-L-thyronine-beta-D-glucuronoside + H+ + UDP  (cytosol)
   Genes: UGT1A5

7733. MAR06836_EXP_13, EC 2.4.1.17
   3,3,5-triiodo-L-thyronine-beta-D-glucuronoside + H+ + UDP => reverse triiodthyronine + UDP-glucuronate  (cytosol)
   Genes: UGT1A5

7734. (reversible), EC 2.4.1.17
   reverse triiodthyronine + UDP-glucuronate => 3,3,5-triiodo-L-thyronine-beta-D-glucuronoside + H+ + UDP  (cytosol)
   Genes: UGT1A9

7735. MAR06836_EXP_14, EC 2.4.1.17
   3,3,5-triiodo-L-thyronine-beta-D-glucuronoside + H+ + UDP => reverse triiodthyronine + UDP-glucuronate  (cytosol)
   Genes: UGT1A9

7736. (reversible), EC 2.4.1.17
   reverse triiodthyronine + UDP-glucuronate => 3,3,5-triiodo-L-thyronine-beta-D-glucuronoside + H+ + UDP  (cytosol)
   Genes: UGT1A1

7737. MAR06836_EXP_15, EC 2.4.1.17
   3,3,5-triiodo-L-thyronine-beta-D-glucuronoside + H+ + UDP => reverse triiodthyronine + UDP-glucuronate  (cytosol)
   Genes: UGT1A1

7738. (reversible), EC 2.4.1.17
   reverse triiodthyronine + UDP-glucuronate => 3,3,5-triiodo-L-thyronine-beta-D-glucuronoside + H+ + UDP  (cytosol)
   Genes: UGT1A8

7739. MAR06836_EXP_16, EC 2.4.1.17
   3,3,5-triiodo-L-thyronine-beta-D-glucuronoside + H+ + UDP => reverse triiodthyronine + UDP-glucuronate  (cytosol)
   Genes: UGT1A8

7740. (reversible), EC 2.4.1.17
   reverse triiodthyronine + UDP-glucuronate => 3,3,5-triiodo-L-thyronine-beta-D-glucuronoside + H+ + UDP  (cytosol)
   Genes: UGT1A10

7741. MAR06836_EXP_17, EC 2.4.1.17
   3,3,5-triiodo-L-thyronine-beta-D-glucuronoside + H+ + UDP => reverse triiodthyronine + UDP-glucuronate  (cytosol)
   Genes: UGT1A10

7742. (reversible), EC 2.4.1.17
   reverse triiodthyronine + UDP-glucuronate => 3,3,5-triiodo-L-thyronine-beta-D-glucuronoside + H+ + UDP  (cytosol)
   Genes: UGT1A3

7743. MAR06836_EXP_18, EC 2.4.1.17
   3,3,5-triiodo-L-thyronine-beta-D-glucuronoside + H+ + UDP => reverse triiodthyronine + UDP-glucuronate  (cytosol)
   Genes: UGT1A3

7744. (reversible), EC 2.4.1.17
   reverse triiodthyronine + UDP-glucuronate => 3,3,5-triiodo-L-thyronine-beta-D-glucuronoside + H+ + UDP  (cytosol)
   Genes: UGT1A7

7745. MAR06836_EXP_19, EC 2.4.1.17
   3,3,5-triiodo-L-thyronine-beta-D-glucuronoside + H+ + UDP => reverse triiodthyronine + UDP-glucuronate  (cytosol)
   Genes: UGT1A7

7746. (reversible), EC 2.4.1.17
   reverse triiodthyronine + UDP-glucuronate => 3,3,5-triiodo-L-thyronine-beta-D-glucuronoside + H+ + UDP  (cytosol)
   Genes: UGT2A3

7747. MAR06836_EXP_2, EC 2.4.1.17
   3,3,5-triiodo-L-thyronine-beta-D-glucuronoside + H+ + UDP => reverse triiodthyronine + UDP-glucuronate  (cytosol)
   Genes: UGT2A3

7748. (reversible), EC 2.4.1.17
   reverse triiodthyronine + UDP-glucuronate => 3,3,5-triiodo-L-thyronine-beta-D-glucuronoside + H+ + UDP  (cytosol)
   Genes: UGT1A4

7749. MAR06836_EXP_20, EC 2.4.1.17
   3,3,5-triiodo-L-thyronine-beta-D-glucuronoside + H+ + UDP => reverse triiodthyronine + UDP-glucuronate  (cytosol)
   Genes: UGT1A4

7750. (reversible), EC 2.4.1.17
   reverse triiodthyronine + UDP-glucuronate => 3,3,5-triiodo-L-thyronine-beta-D-glucuronoside + H+ + UDP  (cytosol)
   Genes: UGT2B28

7751. MAR06836_EXP_3, EC 2.4.1.17
   3,3,5-triiodo-L-thyronine-beta-D-glucuronoside + H+ + UDP => reverse triiodthyronine + UDP-glucuronate  (cytosol)
   Genes: UGT2B28

7752. (reversible), EC 2.4.1.17
   reverse triiodthyronine + UDP-glucuronate => 3,3,5-triiodo-L-thyronine-beta-D-glucuronoside + H+ + UDP  (cytosol)
   Genes: UGT3A1

7753. MAR06836_EXP_4, EC 2.4.1.17
   3,3,5-triiodo-L-thyronine-beta-D-glucuronoside + H+ + UDP => reverse triiodthyronine + UDP-glucuronate  (cytosol)
   Genes: UGT3A1

7754. (reversible), EC 2.4.1.17
   reverse triiodthyronine + UDP-glucuronate => 3,3,5-triiodo-L-thyronine-beta-D-glucuronoside + H+ + UDP  (cytosol)
   Genes: UGT2B4

7755. MAR06836_EXP_5, EC 2.4.1.17
   3,3,5-triiodo-L-thyronine-beta-D-glucuronoside + H+ + UDP => reverse triiodthyronine + UDP-glucuronate  (cytosol)
   Genes: UGT2B4

7756. (reversible), EC 2.4.1.17
   reverse triiodthyronine + UDP-glucuronate => 3,3,5-triiodo-L-thyronine-beta-D-glucuronoside + H+ + UDP  (cytosol)
   Genes: UGT1A6

7757. MAR06836_EXP_6, EC 2.4.1.17
   3,3,5-triiodo-L-thyronine-beta-D-glucuronoside + H+ + UDP => reverse triiodthyronine + UDP-glucuronate  (cytosol)
   Genes: UGT1A6

7758. (reversible), EC 2.4.1.17
   reverse triiodthyronine + UDP-glucuronate => 3,3,5-triiodo-L-thyronine-beta-D-glucuronoside + H+ + UDP  (cytosol)
   Genes: UGT3A2

7759. MAR06836_EXP_7, EC 2.4.1.17
   3,3,5-triiodo-L-thyronine-beta-D-glucuronoside + H+ + UDP => reverse triiodthyronine + UDP-glucuronate  (cytosol)
   Genes: UGT3A2

7760. (reversible), EC 2.4.1.17
   reverse triiodthyronine + UDP-glucuronate => 3,3,5-triiodo-L-thyronine-beta-D-glucuronoside + H+ + UDP  (cytosol)
   Genes: UGT2B7

7761. MAR06836_EXP_8, EC 2.4.1.17
   3,3,5-triiodo-L-thyronine-beta-D-glucuronoside + H+ + UDP => reverse triiodthyronine + UDP-glucuronate  (cytosol)
   Genes: UGT2B7

7762. (reversible), EC 2.4.1.17
   reverse triiodthyronine + UDP-glucuronate => 3,3,5-triiodo-L-thyronine-beta-D-glucuronoside + H+ + UDP  (cytosol)
   Genes: UGT2A1

7763. MAR06836_EXP_9, EC 2.4.1.17
   3,3,5-triiodo-L-thyronine-beta-D-glucuronoside + H+ + UDP => reverse triiodthyronine + UDP-glucuronate  (cytosol)
   Genes: UGT2A1

7764. MAR06838_EXP_1, EC 2.8.2.-
   PAPS + reverse triiodthyronine => 3,5,3-triiodothyronine-4-sulfate + H+ + PAP  (cytosol)
   Genes: SULT1B1

7765. MAR06838_EXP_2, EC 2.8.2.-
   PAPS + reverse triiodthyronine => 3,5,3-triiodothyronine-4-sulfate + H+ + PAP  (cytosol)
   Genes: SULT1C2

7766. UDP-glucuronate beta-D-glucuronosyltransferase, EC 2.4.1.17
   trichloroethanol + UDP-glucuronate => H+ + trichloroethanol glucuronide + UDP  (cytosol)
   Genes: UGT2B10

7767. UDP-glucuronate beta-D-glucuronosyltransferase, EC 2.4.1.17
   trichloroethanol + UDP-glucuronate => H+ + trichloroethanol glucuronide + UDP  (cytosol)
   Genes: UGT2B15

7768. UDP-glucuronate beta-D-glucuronosyltransferase, EC 2.4.1.17
   trichloroethanol + UDP-glucuronate => H+ + trichloroethanol glucuronide + UDP  (cytosol)
   Genes: UGT2B17

7769. UDP-glucuronate beta-D-glucuronosyltransferase, EC 2.4.1.17
   trichloroethanol + UDP-glucuronate => H+ + trichloroethanol glucuronide + UDP  (cytosol)
   Genes: UGT2B11

7770. UDP-glucuronate beta-D-glucuronosyltransferase, EC 2.4.1.17
   trichloroethanol + UDP-glucuronate => H+ + trichloroethanol glucuronide + UDP  (cytosol)
   Genes: UGT1A5

7771. UDP-glucuronate beta-D-glucuronosyltransferase, EC 2.4.1.17
   trichloroethanol + UDP-glucuronate => H+ + trichloroethanol glucuronide + UDP  (cytosol)
   Genes: UGT1A9

7772. UDP-glucuronate beta-D-glucuronosyltransferase, EC 2.4.1.17
   trichloroethanol + UDP-glucuronate => H+ + trichloroethanol glucuronide + UDP  (cytosol)
   Genes: UGT1A1

7773. UDP-glucuronate beta-D-glucuronosyltransferase, EC 2.4.1.17
   trichloroethanol + UDP-glucuronate => H+ + trichloroethanol glucuronide + UDP  (cytosol)
   Genes: UGT1A8

7774. UDP-glucuronate beta-D-glucuronosyltransferase, EC 2.4.1.17
   trichloroethanol + UDP-glucuronate => H+ + trichloroethanol glucuronide + UDP  (cytosol)
   Genes: UGT1A10

7775. UDP-glucuronate beta-D-glucuronosyltransferase, EC 2.4.1.17
   trichloroethanol + UDP-glucuronate => H+ + trichloroethanol glucuronide + UDP  (cytosol)
   Genes: UGT1A3

7776. UDP-glucuronate beta-D-glucuronosyltransferase, EC 2.4.1.17
   trichloroethanol + UDP-glucuronate => H+ + trichloroethanol glucuronide + UDP  (cytosol)
   Genes: UGT1A7

7777. UDP-glucuronate beta-D-glucuronosyltransferase, EC 2.4.1.17
   trichloroethanol + UDP-glucuronate => H+ + trichloroethanol glucuronide + UDP  (cytosol)
   Genes: UGT2A3

7778. UDP-glucuronate beta-D-glucuronosyltransferase, EC 2.4.1.17
   trichloroethanol + UDP-glucuronate => H+ + trichloroethanol glucuronide + UDP  (cytosol)
   Genes: UGT1A4

7779. UDP-glucuronate beta-D-glucuronosyltransferase, EC 2.4.1.17
   trichloroethanol + UDP-glucuronate => H+ + trichloroethanol glucuronide + UDP  (cytosol)
   Genes: UGT2B28

7780. UDP-glucuronate beta-D-glucuronosyltransferase, EC 2.4.1.17
   trichloroethanol + UDP-glucuronate => H+ + trichloroethanol glucuronide + UDP  (cytosol)
   Genes: UGT3A1

7781. UDP-glucuronate beta-D-glucuronosyltransferase, EC 2.4.1.17
   trichloroethanol + UDP-glucuronate => H+ + trichloroethanol glucuronide + UDP  (cytosol)
   Genes: UGT2B4

7782. UDP-glucuronate beta-D-glucuronosyltransferase, EC 2.4.1.17
   trichloroethanol + UDP-glucuronate => H+ + trichloroethanol glucuronide + UDP  (cytosol)
   Genes: UGT1A6

7783. UDP-glucuronate beta-D-glucuronosyltransferase, EC 2.4.1.17
   trichloroethanol + UDP-glucuronate => H+ + trichloroethanol glucuronide + UDP  (cytosol)
   Genes: UGT3A2

7784. UDP-glucuronate beta-D-glucuronosyltransferase, EC 2.4.1.17
   trichloroethanol + UDP-glucuronate => H+ + trichloroethanol glucuronide + UDP  (cytosol)
   Genes: UGT2B7

7785. UDP-glucuronate beta-D-glucuronosyltransferase, EC 2.4.1.17
   trichloroethanol + UDP-glucuronate => H+ + trichloroethanol glucuronide + UDP  (cytosol)
   Genes: UGT2A1

7786. MAR07065_EXP_1, EC 2.4.1.17
   4-(methylnitrosamino)-1-(3-pyridyl)-1-butanol + UDP-glucuronate => 4-(methylnitrosamino)-1-(3-pyridyl)-1-butanol glucuronide + UDP  (cytosol)
   Genes: UGT2B10

7787. MAR07065_EXP_10, EC 2.4.1.17
   4-(methylnitrosamino)-1-(3-pyridyl)-1-butanol + UDP-glucuronate => 4-(methylnitrosamino)-1-(3-pyridyl)-1-butanol glucuronide + UDP  (cytosol)
   Genes: UGT2B15

7788. MAR07065_EXP_11, EC 2.4.1.17
   4-(methylnitrosamino)-1-(3-pyridyl)-1-butanol + UDP-glucuronate => 4-(methylnitrosamino)-1-(3-pyridyl)-1-butanol glucuronide + UDP  (cytosol)
   Genes: UGT2B17

7789. MAR07065_EXP_12, EC 2.4.1.17
   4-(methylnitrosamino)-1-(3-pyridyl)-1-butanol + UDP-glucuronate => 4-(methylnitrosamino)-1-(3-pyridyl)-1-butanol glucuronide + UDP  (cytosol)
   Genes: UGT2B11

7790. MAR07065_EXP_13, EC 2.4.1.17
   4-(methylnitrosamino)-1-(3-pyridyl)-1-butanol + UDP-glucuronate => 4-(methylnitrosamino)-1-(3-pyridyl)-1-butanol glucuronide + UDP  (cytosol)
   Genes: UGT1A5

7791. MAR07065_EXP_14, EC 2.4.1.17
   4-(methylnitrosamino)-1-(3-pyridyl)-1-butanol + UDP-glucuronate => 4-(methylnitrosamino)-1-(3-pyridyl)-1-butanol glucuronide + UDP  (cytosol)
   Genes: UGT1A9

7792. MAR07065_EXP_15, EC 2.4.1.17
   4-(methylnitrosamino)-1-(3-pyridyl)-1-butanol + UDP-glucuronate => 4-(methylnitrosamino)-1-(3-pyridyl)-1-butanol glucuronide + UDP  (cytosol)
   Genes: UGT1A1

7793. MAR07065_EXP_16, EC 2.4.1.17
   4-(methylnitrosamino)-1-(3-pyridyl)-1-butanol + UDP-glucuronate => 4-(methylnitrosamino)-1-(3-pyridyl)-1-butanol glucuronide + UDP  (cytosol)
   Genes: UGT1A8

7794. MAR07065_EXP_17, EC 2.4.1.17
   4-(methylnitrosamino)-1-(3-pyridyl)-1-butanol + UDP-glucuronate => 4-(methylnitrosamino)-1-(3-pyridyl)-1-butanol glucuronide + UDP  (cytosol)
   Genes: UGT1A10

7795. MAR07065_EXP_18, EC 2.4.1.17
   4-(methylnitrosamino)-1-(3-pyridyl)-1-butanol + UDP-glucuronate => 4-(methylnitrosamino)-1-(3-pyridyl)-1-butanol glucuronide + UDP  (cytosol)
   Genes: UGT1A3

7796. MAR07065_EXP_19, EC 2.4.1.17
   4-(methylnitrosamino)-1-(3-pyridyl)-1-butanol + UDP-glucuronate => 4-(methylnitrosamino)-1-(3-pyridyl)-1-butanol glucuronide + UDP  (cytosol)
   Genes: UGT1A7

7797. MAR07065_EXP_2, EC 2.4.1.17
   4-(methylnitrosamino)-1-(3-pyridyl)-1-butanol + UDP-glucuronate => 4-(methylnitrosamino)-1-(3-pyridyl)-1-butanol glucuronide + UDP  (cytosol)
   Genes: UGT2A3

7798. MAR07065_EXP_20, EC 2.4.1.17
   4-(methylnitrosamino)-1-(3-pyridyl)-1-butanol + UDP-glucuronate => 4-(methylnitrosamino)-1-(3-pyridyl)-1-butanol glucuronide + UDP  (cytosol)
   Genes: UGT1A4

7799. MAR07065_EXP_3, EC 2.4.1.17
   4-(methylnitrosamino)-1-(3-pyridyl)-1-butanol + UDP-glucuronate => 4-(methylnitrosamino)-1-(3-pyridyl)-1-butanol glucuronide + UDP  (cytosol)
   Genes: UGT2B28

7800. MAR07065_EXP_4, EC 2.4.1.17
   4-(methylnitrosamino)-1-(3-pyridyl)-1-butanol + UDP-glucuronate => 4-(methylnitrosamino)-1-(3-pyridyl)-1-butanol glucuronide + UDP  (cytosol)
   Genes: UGT3A1

7801. MAR07065_EXP_5, EC 2.4.1.17
   4-(methylnitrosamino)-1-(3-pyridyl)-1-butanol + UDP-glucuronate => 4-(methylnitrosamino)-1-(3-pyridyl)-1-butanol glucuronide + UDP  (cytosol)
   Genes: UGT2B4

7802. MAR07065_EXP_6, EC 2.4.1.17
   4-(methylnitrosamino)-1-(3-pyridyl)-1-butanol + UDP-glucuronate => 4-(methylnitrosamino)-1-(3-pyridyl)-1-butanol glucuronide + UDP  (cytosol)
   Genes: UGT1A6

7803. MAR07065_EXP_7, EC 2.4.1.17
   4-(methylnitrosamino)-1-(3-pyridyl)-1-butanol + UDP-glucuronate => 4-(methylnitrosamino)-1-(3-pyridyl)-1-butanol glucuronide + UDP  (cytosol)
   Genes: UGT3A2

7804. MAR07065_EXP_8, EC 2.4.1.17
   4-(methylnitrosamino)-1-(3-pyridyl)-1-butanol + UDP-glucuronate => 4-(methylnitrosamino)-1-(3-pyridyl)-1-butanol glucuronide + UDP  (cytosol)
   Genes: UGT2B7

7805. MAR07065_EXP_9, EC 2.4.1.17
   4-(methylnitrosamino)-1-(3-pyridyl)-1-butanol + UDP-glucuronate => 4-(methylnitrosamino)-1-(3-pyridyl)-1-butanol glucuronide + UDP  (cytosol)
   Genes: UGT2A1

7806. MAR07066_EXP_1, EC 2.4.1.17
   4-(methylnitrosamino)-1-(3-pyridyl)-1-butanol + UDP-glucuronate => NNAL-N-glucuronide + UDP  (cytosol)
   Genes: UGT2B10

7807. MAR07066_EXP_10, EC 2.4.1.17
   4-(methylnitrosamino)-1-(3-pyridyl)-1-butanol + UDP-glucuronate => NNAL-N-glucuronide + UDP  (cytosol)
   Genes: UGT2B15

7808. MAR07066_EXP_11, EC 2.4.1.17
   4-(methylnitrosamino)-1-(3-pyridyl)-1-butanol + UDP-glucuronate => NNAL-N-glucuronide + UDP  (cytosol)
   Genes: UGT2B17

7809. MAR07066_EXP_12, EC 2.4.1.17
   4-(methylnitrosamino)-1-(3-pyridyl)-1-butanol + UDP-glucuronate => NNAL-N-glucuronide + UDP  (cytosol)
   Genes: UGT2B11

7810. MAR07066_EXP_13, EC 2.4.1.17
   4-(methylnitrosamino)-1-(3-pyridyl)-1-butanol + UDP-glucuronate => NNAL-N-glucuronide + UDP  (cytosol)
   Genes: UGT1A5

7811. MAR07066_EXP_14, EC 2.4.1.17
   4-(methylnitrosamino)-1-(3-pyridyl)-1-butanol + UDP-glucuronate => NNAL-N-glucuronide + UDP  (cytosol)
   Genes: UGT1A9

7812. MAR07066_EXP_15, EC 2.4.1.17
   4-(methylnitrosamino)-1-(3-pyridyl)-1-butanol + UDP-glucuronate => NNAL-N-glucuronide + UDP  (cytosol)
   Genes: UGT1A1

7813. MAR07066_EXP_16, EC 2.4.1.17
   4-(methylnitrosamino)-1-(3-pyridyl)-1-butanol + UDP-glucuronate => NNAL-N-glucuronide + UDP  (cytosol)
   Genes: UGT1A8

7814. MAR08534_EXP_2, EC 2.8.2.1
   PAPS + triiodothyronine => 3,5,3-triiodothyronine-4-sulfate + H+ + PAP  (cytosol)
   Genes: SULT1A2

7815. MAR08534_EXP_3, EC 2.8.2.1
   PAPS + triiodothyronine => 3,5,3-triiodothyronine-4-sulfate + H+ + PAP  (cytosol)
   Genes: SULT1A4

7816. MAR08534_EXP_4, EC 2.8.2.1
   PAPS + triiodothyronine => 3,5,3-triiodothyronine-4-sulfate + H+ + PAP  (cytosol)
   Genes: SULT1A3

7817. MAR08544, EC 1.11.1.8
   iodine + tyrosine => 3-iodo-L-tyrosine + H+ + iodide  (cytosol)
   Genes: TPO

7818. L-Tyrosine,L-dopa:oxygen oxidoreductase, EC 1.14.18.1
   O2 + tyrosine => H2O + L-dopaquinone  (cytosol)
   Genes: TYR

7819. 1,2-benzenediol:oxygen oxidoreductase, EC 1.14.18.1
   O2 + 2 tyrosine => 2 L-dopa  (cytosol)
   Genes: TYR

7820. alpha-tubulin:L-tyrosine ligase (ADP-forming) (reversible), EC 6.3.2.25
   ATP + detyrosinated alpha-tubulin + tyrosine => ADP + alpha tubulin + H+ + Pi  (cytosol)
   Genes: TTL

7821. alpha-tubulin:L-tyrosine ligase (ADP-forming), EC 6.3.2.25
   ADP + alpha tubulin + H+ + Pi => ATP + detyrosinated alpha-tubulin + tyrosine  (cytosol)
   Genes: TTL

7822. alpha-tubulin:L-tyrosine ligase (ADP-forming) (reversible), EC 6.3.2.25
   ATP + detyrosinated alpha-tubulin + tyrosine => ADP + alpha tubulin + H+ + Pi  (cytosol)
   Genes: BRPF1

7823. alpha-tubulin:L-tyrosine ligase (ADP-forming), EC 6.3.2.25
   ADP + alpha tubulin + H+ + Pi => ATP + detyrosinated alpha-tubulin + tyrosine  (cytosol)
   Genes: BRPF1

7824. Metabolism (Formation/Degradation) of PheTyr (reversible)
   phenylalanine + tyrosine => H2O + Phenylalanyl-Tyrosine  (cytosol)

7825. Metabolism (Formation/Degradation) of PheTyr
   H2O + Phenylalanyl-Tyrosine => phenylalanine + tyrosine  (cytosol)

7826. L-phenylalanine:oxygen 2-oxidoreductase (decarboxylating), EC 1.11.1.7
   O2 + phenylalanine => 2-phenylacetamide + CO2 + H2O  (cytosol)
   Genes: PRDX6

7827. 2-phenylacetamide amidohydrolase, EC 3.5.1.4
   2-phenylacetamide + H2O => H+ + NH3 + phenylacetate  (cytosol)
   Genes: FAAH2

7828. L-phenylalanine:oxygen 2-oxidoreductase (decarboxylating), EC 1.11.1.7
   O2 + phenylalanine => 2-phenylacetamide + CO2 + H2O  (cytosol)
   Genes: EPX

7829. L-phenylalanine:oxygen 2-oxidoreductase (decarboxylating), EC 1.11.1.7
   O2 + phenylalanine => 2-phenylacetamide + CO2 + H2O  (cytosol)
   Genes: PXDN

7830. L-phenylalanine:oxygen 2-oxidoreductase (decarboxylating), EC 1.11.1.7
   O2 + phenylalanine => 2-phenylacetamide + CO2 + H2O  (cytosol)
   Genes: LPO

7831. Metabolism (Formation/Degradation) of MetTrpPhe (reversible)
   methionine + phenylalanine + tryptophan => 2 H2O + Methionyl-Tryptophanyl-Phenylalanine  (cytosol)

7832. Metabolism (Formation/Degradation) of MetTrpPhe
   2 H2O + Methionyl-Tryptophanyl-Phenylalanine => methionine + phenylalanine + tryptophan  (cytosol)

7833. Metabolism (Formation/Degradation) of ThrTyrMet (reversible)
   methionine + threonine + tyrosine => 2 H2O + Threonyl-Tyrosyl-Methionine  (cytosol)

7834. Metabolism (Formation/Degradation) of ThrTyrMet
   2 H2O + Threonyl-Tyrosyl-Methionine => methionine + threonine + tyrosine  (cytosol)

7835. Metabolism (Formation/Degradation) of TrpMetVal (reversible)
   methionine + tryptophan + valine => 2 H2O + Tryptophanyl-Methionyl-Valine  (cytosol)

7836. Metabolism (Formation/Degradation) of TrpMetVal
   2 H2O + Tryptophanyl-Methionyl-Valine => methionine + tryptophan + valine  (cytosol)

7837. Metabolism (Formation/Degradation) of TyrValMet (reversible)
   methionine + tyrosine + valine => 2 H2O + Tyrosyl-Valyl-Methionine  (cytosol)

7838. Metabolism (Formation/Degradation) of TyrValMet
   2 H2O + Tyrosyl-Valyl-Methionine => methionine + tyrosine + valine  (cytosol)

7839. Metabolism (Formation/Degradation) of TrpSerTyr (reversible)
   serine + tryptophan + tyrosine => 2 H2O + Tryptophanyl-Seryl-Tyrosine  (cytosol)

7840. Metabolism (Formation/Degradation) of TrpSerTyr
   2 H2O + Tryptophanyl-Seryl-Tyrosine => serine + tryptophan + tyrosine  (cytosol)

7841. L-serine ammonia-lyase, EC 4.3.1.17, 4.3.1.19
   serine => H+ + NH3 + pyruvate  (cytosol)
   Genes: SDSL

7842. L-serine ammonia-lyase, EC 4.3.1.17, 4.3.1.19
   serine => H+ + NH3 + pyruvate  (cytosol)
   Genes: SRR

7843. L-serine hydro-lyase, EC 4.3.1.17, 4.3.1.19
   serine => dehydroalanine + H2O  (cytosol)
   Genes: SDS

7844. L-serine hydro-lyase, EC 4.3.1.17, 4.3.1.19
   serine => dehydroalanine + H2O  (cytosol)
   Genes: SDSL

7845. L-serine hydro-lyase, EC 4.3.1.17, 4.3.1.19
   serine => dehydroalanine + H2O  (cytosol)
   Genes: SRR

7846. L-Serine:tRNA(Ser) ligase (AMP-forming), EC 6.1.1.11
   ATP + serine + tRNA(ser) => AMP + L-seryl-tRNA(ser) + PPi  (cytosol)
   Genes: SARS1

7847. MAR05169
   855 ATP + 21 glycyl-tRNA(gly) + 856 H2O + 21 L-alanyl-tRNA(ala) + 20 L-arginyl-tRNA(arg) + 11 L-asparaginyl-tRNA(asn) + 10 L-aspartyl-tRNA(asp) + 5 L-cysteinyl-tRNA(cys) + 17 L-glutaminyl-tRNA(gln) + 22 L-glutamyl-tRNA(glu) + 6 L-histidyl-tRNA(his) + 10 L-isoleucyl-tRNA(ile) + 31 L-leucyl-tRNA(leu) + 19 L-lysyl-tRNA(lys) + 12 L-methionyl-tRNA(met) + 6 L-phenylalanyl-tRNA(phe) + 12 L-prolyl-tRNA(pro) + 20 L-seryl-tRNA(ser) + 12 L-threonyl-tRNA(thr) + 5 L-tryptophanyl-tRNA(trp) + 4 L-tyrosyl-tRNA(tyr) + 21 L-valyl-tRNA(val) => 855 ADP + 1147 H+ + 855 Pi + STAR + 21 tRNA(ala) + 20 tRNA(arg) + 11 tRNA(asn) + 10 tRNA(asp) + 5 tRNA(cys) + 17 tRNA(gln) + 22 tRNA(glu) + 21 tRNA(gly) + 6 tRNA(his) + 10 tRNA(ile) + 31 tRNA(leu) + 19 tRNA(lys) + 12 tRNA(met) + 6 tRNA(phe) + 12 tRNA(pro) + 20 tRNA(ser) + 12 tRNA(thr) + 5 tRNA(trp) + 4 tRNA(tyr) + 21 tRNA(val)  (cytosol)

7848. Selenomethionine:tRNAMet ligase (AMP-forming), EC 6.1.1.10
   ATP + selenomethionine + tRNA(met) => AMP + PPi + selenomethionyl-tRNA(met)  (cytosol)
   Genes: MARS1

7849. Selenomethionine:tRNAMet ligase (AMP-forming), EC 6.1.1.10
   ATP + selenomethionine + tRNA(met) => AMP + PPi + selenomethionyl-tRNA(met)  (cytosol)
   Genes: MARS2

7850. L-Valine:tRNAVal ligase (AMP-forming), EC 6.1.1.9
   ATP + tRNA(val) + valine => AMP + L-valyl-tRNA(val) + PPi  (cytosol)
   Genes: VARS1

7851. MAR05170
   579 ATP + 13 glycyl-tRNA(gly) + 580 H2O + 10 L-alanyl-tRNA(ala) + 4 L-arginyl-tRNA(arg) + 3 L-asparaginyl-tRNA(asn) + 9 L-aspartyl-tRNA(asp) + 8 L-cysteinyl-tRNA(cys) + 4 L-glutaminyl-tRNA(gln) + 11 L-glutamyl-tRNA(glu) + 3 L-histidyl-tRNA(his) + 12 L-isoleucyl-tRNA(ile) + 28 L-leucyl-tRNA(leu) + 11 L-lysyl-tRNA(lys) + 4 L-methionyl-tRNA(met) + 5 L-phenylalanyl-tRNA(phe) + 19 L-prolyl-tRNA(pro) + 20 L-seryl-tRNA(ser) + 10 L-threonyl-tRNA(thr) + 3 L-tryptophanyl-tRNA(trp) + 4 L-tyrosyl-tRNA(tyr) + 12 L-valyl-tRNA(val) => 579 ADP + GM2A + 767 H+ + 579 Pi + 10 tRNA(ala) + 4 tRNA(arg) + 3 tRNA(asn) + 9 tRNA(asp) + 8 tRNA(cys) + 4 tRNA(gln) + 11 tRNA(glu) + 13 tRNA(gly) + 3 tRNA(his) + 12 tRNA(ile) + 28 tRNA(leu) + 11 tRNA(lys) + 4 tRNA(met) + 5 tRNA(phe) + 19 tRNA(pro) + 20 tRNA(ser) + 10 tRNA(thr) + 3 tRNA(trp) + 4 tRNA(tyr) + 12 tRNA(val)  (cytosol)

7852. MAR05171
   975 ATP + 28 glycyl-tRNA(gly) + 976 H2O + 38 L-alanyl-tRNA(ala) + 23 L-arginyl-tRNA(arg) + 5 L-asparaginyl-tRNA(asn) + 14 L-aspartyl-tRNA(asp) + 6 L-cysteinyl-tRNA(cys) + 7 L-glutaminyl-tRNA(gln) + 15 L-glutamyl-tRNA(glu) + 10 L-histidyl-tRNA(his) + 6 L-isoleucyl-tRNA(ile) + 37 L-leucyl-tRNA(leu) + 14 L-lysyl-tRNA(lys) + 14 L-methionyl-tRNA(met) + 10 L-phenylalanyl-tRNA(phe) + 26 L-prolyl-tRNA(pro) + 25 L-seryl-tRNA(ser) + 10 L-threonyl-tRNA(thr) + 3 L-tryptophanyl-tRNA(trp) + 14 L-tyrosyl-tRNA(tyr) + 20 L-valyl-tRNA(val) => 975 ADP + apocytochrome-C + 1308 H+ + 975 Pi + 38 tRNA(ala) + 23 tRNA(arg) + 5 tRNA(asn) + 14 tRNA(asp) + 6 tRNA(cys) + 7 tRNA(gln) + 15 tRNA(glu) + 28 tRNA(gly) + 10 tRNA(his) + 6 tRNA(ile) + 37 tRNA(leu) + 14 tRNA(lys) + 14 tRNA(met) + 10 tRNA(phe) + 26 tRNA(pro) + 25 tRNA(ser) + 10 tRNA(thr) + 3 tRNA(trp) + 14 tRNA(tyr) + 20 tRNA(val)  (cytosol)

7853. MAR05172
   1050 ATP + 18 glycyl-tRNA(gly) + 1051 H2O + 22 L-alanyl-tRNA(ala) + 12 L-arginyl-tRNA(arg) + 12 L-asparaginyl-tRNA(asn) + 26 L-aspartyl-tRNA(asp) + 6 L-cysteinyl-tRNA(cys) + 14 L-glutaminyl-tRNA(gln) + 15 L-glutamyl-tRNA(glu) + 9 L-histidyl-tRNA(his) + 12 L-isoleucyl-tRNA(ile) + 39 L-leucyl-tRNA(leu) + 18 L-lysyl-tRNA(lys) + 8 L-methionyl-tRNA(met) + 20 L-phenylalanyl-tRNA(phe) + 15 L-prolyl-tRNA(pro) + 31 L-seryl-tRNA(ser) + 25 L-threonyl-tRNA(thr) + 7 L-tryptophanyl-tRNA(trp) + 13 L-tyrosyl-tRNA(tyr) + 28 L-valyl-tRNA(val) => 1050 ADP + glycogenin + 1389 H+ + 1050 Pi + 22 tRNA(ala) + 12 tRNA(arg) + 12 tRNA(asn) + 26 tRNA(asp) + 6 tRNA(cys) + 14 tRNA(gln) + 15 tRNA(glu) + 18 tRNA(gly) + 9 tRNA(his) + 12 tRNA(ile) + 39 tRNA(leu) + 18 tRNA(lys) + 8 tRNA(met) + 20 tRNA(phe) + 15 tRNA(pro) + 31 tRNA(ser) + 25 tRNA(thr) + 7 tRNA(trp) + 13 tRNA(tyr) + 28 tRNA(val)  (cytosol)

7854. MAR05288_EXP_1, EC 4.2.1.134
   349 ATP + glycogenin + 698 H2O => 349 ADP + 22 alanine + 12 arginine + 12 asparagine + 26 aspartate + 6 cysteine + 15 glutamate + 14 glutamine + 18 glycine + 360 H+ + 9 histidine + 12 isoleucine + 39 leucine + 18 lysine + 8 methionine + 20 phenylalanine + 349 Pi + 15 proline + 31 serine + 25 threonine + 7 tryptophan + 13 tyrosine + 28 valine  (cytosol)
   Genes: HACD1

7855. Metabolism (Formation/Degradation) of PhePhe (reversible)
   2 phenylalanine => H2O + Phenylalanyl-Phenylalanine  (cytosol)

7856. Metabolism (Formation/Degradation) of PhePhe
   H2O + Phenylalanyl-Phenylalanine => 2 phenylalanine  (cytosol)

7857. Metabolism (Formation/Degradation) of PhePheThr (reversible)
   2 phenylalanine + threonine => 2 H2O + Phenylalanyl-Phenylalaninyl-Threonine  (cytosol)

7858. Metabolism (Formation/Degradation) of PhePheThr
   2 H2O + Phenylalanyl-Phenylalaninyl-Threonine => 2 phenylalanine + threonine  (cytosol)

7859. Metabolism (Formation/Degradation) of PheSerTrp (reversible)
   phenylalanine + serine + tryptophan => 2 H2O + Phenylalanyl-Seryl-Tryptophan  (cytosol)

7860. Metabolism (Formation/Degradation) of PheSerTrp
   2 H2O + Phenylalanyl-Seryl-Tryptophan => phenylalanine + serine + tryptophan  (cytosol)

7861. Metabolism (Formation/Degradation) of ProPhe (reversible)
   phenylalanine + proline => H2O + Prolyl-Phenylalanine  (cytosol)

7862. Metabolism (Formation/Degradation) of ProPhe
   H2O + Prolyl-Phenylalanine => phenylalanine + proline  (cytosol)

7863. Metabolism (Formation/Degradation) of TrpPhe (reversible)
   phenylalanine + tryptophan => H2O + Tryptophanyl-Phenylalanine  (cytosol)

7864. Metabolism (Formation/Degradation) of TrpPhe
   H2O + Tryptophanyl-Phenylalanine => phenylalanine + tryptophan  (cytosol)

7865. Metabolism (Formation/Degradation) of TyrPheTyr (reversible)
   phenylalanine + 2 tyrosine => 2 H2O + Tyrosyl-Phenylalanyl-Tyrosine  (cytosol)

7866. Metabolism (Formation/Degradation) of TyrPheTyr
   2 H2O + Tyrosyl-Phenylalanyl-Tyrosine => phenylalanine + 2 tyrosine  (cytosol)

7867. Metabolism (Formation/Degradation) of TyrTrpPhe (reversible)
   phenylalanine + tryptophan + tyrosine => 2 H2O + Tyrosyl-Tryptophanyl-Phenylalanine  (cytosol)

7868. Metabolism (Formation/Degradation) of TyrTrpPhe
   2 H2O + Tyrosyl-Tryptophanyl-Phenylalanine => phenylalanine + tryptophan + tyrosine  (cytosol)

7869. Metabolism (Formation/Degradation) of ValTrpPhe (reversible)
   phenylalanine + tryptophan + valine => 2 H2O + Valyl-Tryptophanyl-Phenylalanine  (cytosol)

7870. Metabolism (Formation/Degradation) of ValTrpPhe
   2 H2O + Valyl-Tryptophanyl-Phenylalanine => phenylalanine + tryptophan + valine  (cytosol)

7871. Metabolism (Formation/Degradation) of ProTrpThr (reversible)
   proline + threonine + tryptophan => 2 H2O + Prolyl-Tryptophanyl-Threonine  (cytosol)

7872. Metabolism (Formation/Degradation) of ProTrpThr
   2 H2O + Prolyl-Tryptophanyl-Threonine => proline + threonine + tryptophan  (cytosol)

7873. L-proline:(acceptor) oxidoreductase, EC 1.5.99.8
   FAD + proline => 1-pyrroline-5-carboxylate + FADH2 + H+  (cytosol)
   Genes: PRODH2

7874. MAR03819, EC 1.5.1.12
   1-pyrroline-5-carboxylate + H+ + H2O => L-glutamate 5-semialdehyde  (cytosol)
   Genes: ALDH4A1

7875. (reversible), EC 1.5.1.12
   L-glutamate 5-semialdehyde => 1-pyrroline-5-carboxylate + H+ + H2O  (cytosol)
   Genes: ALDH4A1

7876. L-Proline:NADP+ 5-oxidoreductase, EC 1.5.1.2
   1-pyrroline-5-carboxylate + 2 H+ + NADPH => NADP+ + proline  (cytosol)
   Genes: PYCR3

7877. Metabolism (Formation/Degradation) of ProProPro (reversible)
   3 proline => 2 H2O + Prolyl-Prolyl-Proline  (cytosol)

7878. Metabolism (Formation/Degradation) of ProProPro
   2 H2O + Prolyl-Prolyl-Proline => 3 proline  (cytosol)

7879. Metabolism (Formation/Degradation) of TrpProVal (reversible)
   proline + tryptophan + valine => 2 H2O + Tryptophanyl-Prolyl-Valine  (cytosol)

7880. Metabolism (Formation/Degradation) of TrpProVal
   2 H2O + Tryptophanyl-Prolyl-Valine => proline + tryptophan + valine  (cytosol)

7881. Metabolism (Formation/Degradation) of ValProTrp (reversible)
   proline + tryptophan + valine => 2 H2O + Valyl-Prolyl-Tryptophan  (cytosol)

7882. Metabolism (Formation/Degradation) of ValProTrp
   2 H2O + Valyl-Prolyl-Tryptophan => proline + tryptophan + valine  (cytosol)

7883. Metabolism (Formation/Degradation) of TrpProGly
   tryptophan + L-Prolinylglycine => H+ + H2O + Tryptophanyl-Prolyl-Glycine  (cytosol)

7884. Metabolism (Formation/Degradation) of TrpProGly (reversible)
   H+ + H2O + Tryptophanyl-Prolyl-Glycine => tryptophan + L-Prolinylglycine  (cytosol)

7885. Metabolism (Formation/Degradation) of TrpThrTyr (reversible)
   threonine + tryptophan + tyrosine => 2 H2O + Tryptophanyl-Threonyl-Tyrosine  (cytosol)

7886. Metabolism (Formation/Degradation) of TrpThrTyr
   2 H2O + Tryptophanyl-Threonyl-Tyrosine => threonine + tryptophan + tyrosine  (cytosol)

7887. Metabolism (Formation/Degradation) of TyrThr (reversible)
   threonine + tyrosine => H2O + Tyrosyl-Threonine  (cytosol)

7888. Metabolism (Formation/Degradation) of TyrThr
   H2O + Tyrosyl-Threonine => threonine + tyrosine  (cytosol)

7889. Metabolism (Formation/Degradation) of TrpTyrTyr (reversible)
   tryptophan + 2 tyrosine => 2 H2O + Tryptophanyl-Tyrosyl-Tyrosine  (cytosol)

7890. Metabolism (Formation/Degradation) of TrpTyrTyr
   2 H2O + Tryptophanyl-Tyrosyl-Tyrosine => tryptophan + 2 tyrosine  (cytosol)

7891. Metabolism (Formation/Degradation) of ValTrpVal (reversible)
   tryptophan + 2 valine => 2 H2O + Valyl-Tryptophanyl-Valine  (cytosol)

7892. Metabolism (Formation/Degradation) of ValTrpVal
   2 H2O + Valyl-Tryptophanyl-Valine => tryptophan + 2 valine  (cytosol)

7893. Metabolism (Formation/Degradation) of ValVal (reversible)
   2 valine => H2O + Valyl-Valine  (cytosol)

7894. Metabolism (Formation/Degradation) of ValVal
   H2O + Valyl-Valine => 2 valine  (cytosol)

7895. Metabolism (Formation/Degradation) of TyrTyr (reversible)
   2 tyrosine => H2O + Tyrosyl-Tyrosine  (cytosol)

7896. Metabolism (Formation/Degradation) of TyrTyr
   H2O + Tyrosyl-Tyrosine => 2 tyrosine  (cytosol)

7897. L-Proline:NADP+ 5-oxidoreductase, EC 1.5.1.2
   1-pyrroline-5-carboxylate + 2 H+ + NADPH => NADP+ + proline  (cytosol)
   Genes: PYCR2

7898. L-Proline:NAD+ 5-oxidoreductase, EC 1.5.1.2
   1-pyrroline-5-carboxylate + 2 H+ + NADH => NAD+ + proline  (cytosol)
   Genes: PYCR3

7899. L-Proline:NAD+ 5-oxidoreductase, EC 1.5.1.2
   1-pyrroline-5-carboxylate + 2 H+ + NADH => NAD+ + proline  (cytosol)
   Genes: PYCR2

7900. MAR05288_EXP_2, EC 4.2.1.134
   349 ATP + glycogenin + 698 H2O => 349 ADP + 22 alanine + 12 arginine + 12 asparagine + 26 aspartate + 6 cysteine + 15 glutamate + 14 glutamine + 18 glycine + 360 H+ + 9 histidine + 12 isoleucine + 39 leucine + 18 lysine + 8 methionine + 20 phenylalanine + 349 Pi + 15 proline + 31 serine + 25 threonine + 7 tryptophan + 13 tyrosine + 28 valine  (cytosol)
   Genes: HACD2

7901. UDP-alpha-D-glucose:glycogenin alpha-D-glucosyltransferase, EC 2.4.1.186
   glycogenin + 8 UDP-glucose => glycogenin G8 + 8 H+ + 8 UDP  (cytosol)
   Genes: GYG2

7902. MAR05396_EXP_1, EC 2.4.1.11
   glycogenin G8 + 3 UDP-glucose => glycogenin G11 + 3 H+ + 3 UDP  (cytosol)
   Genes: GYG2

7903. MAR05397, EC 2.4.1.18
   glycogenin G11 => glycogenin  (cytosol)
   Genes: GBE1

7904. MAR05398_EXP_1, EC 2.4.1.1
   glycogenin + 3 Pi => 3 glucose-1-phosphate + glycogenin  (cytosol)
   Genes: PYGM

7905. 3-phospho-D-glyceroyl-phosphate:alpha-D-glucose-1-phosphate 6-phosphotransferase, EC 2.7.1.106
   1,3-bisphospho-D-glycerate + glucose-1-phosphate => 3-phospho-D-glycerate + glucose-1,6-bisphosphate  (cytosol)
   Genes: PGM2L1

7906. D-phosphoglycerate 2,3-phosphomutase (reversible), EC 5.4.2.11
   3-phospho-D-glycerate => 2-phospho-D-glycerate  (cytosol)
   Genes: BPGM

7907. 2-phospho-D-glycerate hydro-lyase (phosphoenolpyruvate-forming), EC 4.2.1.11
   2-phospho-D-glycerate => H2O + PEP  (cytosol)
   Genes: ENO2

7908. UTP:pyruvate 2-O-phosphotransferase, EC 2.7.1.40
   H+ + PEP + UDP => pyruvate + UTP  (cytosol)
   Genes: PKM

7909. (reversible), EC 2.7.4.14
   CMP + UTP => CDP + UDP  (cytosol)
   Genes: CMPK1

7910. UTP:pyruvate 2-O-phosphotransferase, EC 2.7.1.40
   H+ + PEP + UDP => pyruvate + UTP  (cytosol)
   Genes: PKLR

7911. ATP:pyruvate 2-O-phosphotransferase, EC 2.7.1.40
   ADP + H+ + PEP => ATP + pyruvate  (cytosol)
   Genes: PKM

7912. ATP:pyruvate 2-O-phosphotransferase, EC 2.7.1.40
   ADP + H+ + PEP => ATP + pyruvate  (cytosol)
   Genes: PKLR

7913. 2-phospho-D-glycerate hydro-lyase (phosphoenolpyruvate-forming) (reversible), EC 4.2.1.11
   H2O + PEP => 2-phospho-D-glycerate  (cytosol)
   Genes: ENO1

7914. D-phosphoglycerate 2,3-phosphomutase, EC 5.4.2.11
   2-phospho-D-glycerate => 3-phospho-D-glycerate  (cytosol)
   Genes: PGAM2

7915. D-phosphoglycerate 2,3-phosphomutase (reversible), EC 5.4.2.11
   3-phospho-D-glycerate => 2-phospho-D-glycerate  (cytosol)
   Genes: PGAM4

7916. D-phosphoglycerate 2,3-phosphomutase, EC 5.4.2.11
   2-phospho-D-glycerate => 3-phospho-D-glycerate  (cytosol)
   Genes: PGAM1

7917. ATP:3-phospho-D-glycerate 1-phosphotransferase (reversible), EC 2.7.2.3
   3-phospho-D-glycerate + ATP => 1,3-bisphospho-D-glycerate + ADP  (cytosol)
   Genes: CRISP3

7918. ATP:3-phospho-D-glycerate 1-phosphotransferase, EC 2.7.2.3
   1,3-bisphospho-D-glycerate + ADP => 3-phospho-D-glycerate + ATP  (cytosol)
   Genes: PGK1

7919. ATP:3-phospho-D-glycerate 1-phosphotransferase (reversible), EC 2.7.2.3
   3-phospho-D-glycerate + ATP => 1,3-bisphospho-D-glycerate + ADP  (cytosol)
   Genes: PGK1

7920. ATP:3-phospho-D-glycerate 1-phosphotransferase, EC 2.7.2.3
   1,3-bisphospho-D-glycerate + ADP => 3-phospho-D-glycerate + ATP  (cytosol)
   Genes: PGK2

7921. ATP:3-phospho-D-glycerate 1-phosphotransferase (reversible), EC 2.7.2.3
   3-phospho-D-glycerate + ATP => 1,3-bisphospho-D-glycerate + ADP  (cytosol)
   Genes: PGK2

7922. 3-Phospho-D-glyceroyl phosphate phosphohydrolase, EC 3.6.1.7
   1,3-bisphospho-D-glycerate + H2O => 3-phospho-D-glycerate + H+ + Pi  (cytosol)
   Genes: ACYP1

7923. 3-Phospho-D-glyceroyl phosphate phosphohydrolase, EC 3.6.1.7
   1,3-bisphospho-D-glycerate + H2O => 3-phospho-D-glycerate + H+ + Pi  (cytosol)
   Genes: ACYP2

7924. 3-phospho-D-glycerate 1,2-phosphomutase, EC 5.4.2.1, 5.4.2.4
   1,3-bisphospho-D-glycerate => 2,3-bisphospho-D-glycerate + H+  (cytosol)
   Genes: PGAM2

7925. 2,3-bisphospho-D-glycerate 2-phosphohydrolase, EC 3.1.3.13
   2,3-bisphospho-D-glycerate + H2O => 3-phospho-D-glycerate + Pi  (cytosol)
   Genes: ACYP1